A KEGG organism pathway
Organism: Halobacterium salinarum R1 (Prokaryotes > Archaea > Methanobacteriota > Halobacterium)
Derived from the reference map by orthology, which does not show that the pathway is active here.

Genes
secD (OE_3784R): protein-export membrane protein SecD [K03072]
secF (OE_3787R): protein-export membrane protein SecF [K03074]
secY (OE_3418F): protein translocase subunit SecY [K03076]
ftsY (OE_4454R): signal recognition particle receptor FtsY [K03110]
srp54 (OE_4450R): signal recognition particle 54K protein [K03106; EC 3.6.5.4]
tatA (OE_2186R): Sec-independent protein translocase subunit TatA [K03116]
tatC2 (OE_4181R): Sec-independent protein translocase subunit TatC [K03118]
tatC1 (OE_4182F): Sec-independent protein translocase subunit TatC [K03118]

The pathway described above: Bacterial secretion system - Halobacterium salinarum R1
KEGG pathway hsl03070
Class: Environmental Information Processing > Membrane transport

Gram-negative bacteria secrete a wide range of proteins whose functions include biogenesis of organelles, such as pilli and flagella, nutrient acquisition, virulence, and efflux of drugs and other toxins. Six distinct secretion systems have been shown to mediate protein export through the inner and outer membranes of Gram-negative bacteria. These pathways are highly conserved throughout the Gram-negative bacterial species. In Gram-positive bacteria, secreted proteins are commonly translocated across the single membrane by the Sec pathway or the two-arginine (Tat) pathway.
